One subsystem of SGB_006 (petemeng/metagenomics-best-practices), a genome-scale metabolic model of an organism or community that the file does not name: 22 reactions and 2 genes.

- ATP + Cytidine → H+ + ADP + CMP in the cytosol. ATP:cytidine 5'-phosphotransferase (EC 2.7.1.48, 2.7.1.213), encoded by SGB_006__k141_11894_8. KEGG R00513; MetaNetX MNXR97041.
- UTP + Cytidine → H+ + UDP + CMP in the cytosol. UTP:cytidine 5'-phosphotransferase (EC 2.7.1.48, 2.7.1.213), encoded by SGB_006__k141_11894_8. KEGG R00516; MetaNetX MNXR105173.
- GTP + Cytidine → H+ + GDP + CMP in the cytosol. GTP:cytidine 5'-phosphotransferase (EC 2.7.1.48, 2.7.1.213), encoded by SGB_006__k141_11894_8. KEGG R00517; MetaNetX MNXR97042.
- Cytidine + ITP → H+ + CMP + IDP in the cytosol. ITP:cytidine 5'-phosphotransferase (EC 2.7.1.48, 2.7.1.213), encoded by SGB_006__k141_11894_8. KEGG R00962; MetaNetX MNXR100885.
- Cytidine + dATP → H+ + CMP + dADP in the cytosol. dATP:cytidine 5'-phosphotransferase (EC 2.7.1.48, 2.7.1.213), encoded by SGB_006__k141_11894_8. KEGG R01548; MetaNetX MNXR97172.
- H2O + H+ + Cytidine → NH3 + Uridine in the cytosol. Cytidine aminohydrolase (EC 3.5.4.5), encoded by SGB_006__k141_24002_2. KEGG R01878; MetaNetX MNXR97039.
- ATP + Uridine → H+ + ADP + UMP in the cytosol. ATP:uridine 5'-phosphotransferase (EC 2.7.1.48, 2.7.1.213), encoded by SGB_006__k141_11894_8. KEGG R00964; MetaNetX MNXR105162.
- UTP + Uridine → H+ + UDP + UMP in the cytosol. UTP:uridine 5'-phosphotransferase (EC 2.7.1.48, 2.7.1.213), encoded by SGB_006__k141_11894_8. KEGG R00967; MetaNetX MNXR105177.
- GTP + Uridine → H+ + UMP + GDP in the cytosol. GTP:uridine 5'-phosphotransferase (EC 2.7.1.48, 2.7.1.213), encoded by SGB_006__k141_11894_8. KEGG R00968; MetaNetX MNXR105163.
- ITP + Uridine → H+ + UMP + IDP in the cytosol. ITP:uridine 5'-phosphotransferase (EC 2.7.1.48, 2.7.1.213), encoded by SGB_006__k141_11894_8. KEGG R00970; MetaNetX MNXR105164.
- Uridine + dATP → H+ + UMP + dADP in the cytosol. dATP:uridine 5'-phosphotransferase (EC 2.7.1.48, 2.7.1.213), encoded by SGB_006__k141_11894_8. KEGG R01549; MetaNetX MNXR97177.
- Uridine + dGTP → H+ + UMP + dGDP in the cytosol. dGTP:uridine 5'-phosphotransferase (EC 2.7.1.48, 2.7.1.213), encoded by SGB_006__k141_11894_8. KEGG R01880; MetaNetX MNXR97351.
- Uridine + TTP → H+ + UMP + dTDP in the cytosol. dTTP:uridine 5'-phosphotransferase (EC 2.7.1.48, 2.7.1.213), encoded by SGB_006__k141_11894_8. KEGG R02097; MetaNetX MNXR97811.
- Uridine + dCTP → H+ + UMP + dCDP in the cytosol. dCTP:uridine 5'-phosphotransferase (EC 2.7.1.48, 2.7.1.213), encoded by SGB_006__k141_11894_8. KEGG R02327; MetaNetX MNXR97206.
- Uridine + dUTP → H+ + UMP + dUDP in the cytosol. dUTP:uridine 5'-phosphotransferase (EC 2.7.1.48, 2.7.1.213), encoded by SGB_006__k141_11894_8. KEGG R02332; MetaNetX MNXR97823.
- Cytidine + dGTP → H+ + CMP + dGDP in the cytosol. dGTP:cytidine 5'-phosphotransferase (EC 2.7.1.48, 2.7.1.213), encoded by SGB_006__k141_11894_8. KEGG R02091; MetaNetX MNXR97326.
- Cytidine + TTP → H+ + CMP + dTDP in the cytosol. dTTP:cytidine 5'-phosphotransferase (EC 2.7.1.48, 2.7.1.213), encoded by SGB_006__k141_11894_8. KEGG R02096; MetaNetX MNXR97808.
- Cytidine + dCTP → H+ + CMP + dCDP in the cytosol. dCTP:cytidine 5'-phosphotransferase (EC 2.7.1.48, 2.7.1.213), encoded by SGB_006__k141_11894_8. KEGG R02371; MetaNetX MNXR97200.
- Cytidine + dUTP → H+ + CMP + dUDP in the cytosol. dUTP:cytidine 5'-phosphotransferase (EC 2.7.1.48, 2.7.1.213), encoded by SGB_006__k141_11894_8. KEGG R02372; MetaNetX MNXR97821.
- H2O + H+ + Deoxycytidine → NH3 + Deoxyuridine in the cytosol. Deoxycytidine aminohydrolase (EC 3.5.4.5), encoded by SGB_006__k141_24002_2. KEGG R02485; MetaNetX MNXR97207.
- H2O + H+ + 5'-Deoxy-5-fluorocytidine → NH3 + Doxifluridine in the cytosol. 5'-deoxy-5-fluorocytidine aminohydrolase (EC 3.5.4.5), encoded by SGB_006__k141_24002_2. KEGG R08221; MetaNetX MNXR111785.
- ATP + 5-Fluorouridine → ADP + 5-Fluorouridine monophosphate in the cytosol. ATP:5-fluorouridine 5'-phosphotransferase (EC 2.7.1.48, 2.7.1.213), encoded by SGB_006__k141_11894_8. KEGG R08232; MetaNetX MNXR111792.

Subsystem: pyrimidine ribonucleosides salvage I